One subsystem of C_reinhardtii_iCre1355_auto (ankueken/concordant_complexes), a genome-scale metabolic model of Chlamydomonas reinhardtii: 22 reactions and 19 genes.

- 2-Dehydropantoate ⇌ 3-Methyl-2-oxobutanoate + Formaldehyde in the cytosol. 2-dehydropantoate formaldehyde-lyase (3-methyl-2-oxobutanoate-forming) (EC 2.1.2.11, 4.1.2.12), encoded by Cre12.g508550.t1.1.
- Apo-[acyl-carrier-protein] + Coenzyme A ⇌ acyl carrier protein + Adenosine 3',5'-bisphosphate in the cytosol. CoA:apo-[acyl-carrier-protein] pantetheinephosphotransferase, cytosol (EC 2.7.8.7), encoded by (Cre01.g018500.t1.1 or Cre07.g323750.t1.1) and Cre13.g577100.t1.2.
- Apo-[acyl-carrier-protein] + Coenzyme A ⇌ acyl carrier protein + Adenosine 3',5'-bisphosphate in the chloroplast. CoA:apo-[acyl-carrier-protein] pantetheinephosphotransferase, chloroplast (EC 2.7.8.7), encoded by (Cre01.g018500.t1.1 or Cre07.g323750.t1.1) and Cre13.g577100.t1.2.
- Nicotinamide adenine dinucleotide phosphate + (R)-Pantoate ⇌ 2-Dehydropantoate + H+ + Nicotinamide adenine dinucleotide phosphate - reduced in the mitochondria. Pantoate:NADP+ 2-oxidoreductase, mitochondria, encoded by Cre03.g163350.t1.2.
- Nicotinamide adenine dinucleotide phosphate + (R)-Pantoate ⇌ 2-Dehydropantoate + H+ + Nicotinamide adenine dinucleotide phosphate - reduced in the nucleus. Pantoate:NADP+ 2-oxidoreductase, nucleus (EC 1.1.1.169), encoded by Cre03.g163350.t1.2.
- Apo-[acyl-carrier-protein] + Coenzyme A ⇌ acyl carrier protein + Adenosine 3',5'-bisphosphate in the mitochondria. CoA:apo-[acyl-carrier-protein] pantetheinephosphotransferase, mitochondria, encoded by (Cre01.g018500.t1.1 or Cre07.g323750.t1.1) and Cre13.g577100.t1.2.
- N-((R)-pantothenoyl)-L-cysteine + ATP → N-((R)-4-Phosphopantothenoyl)-L-cysteine + ADP + H+ in the cytosol. ATP:pantothenoyl-L-cysteine 4'-phosphotransferase (EC 2.7.1.33), encoded by Cre13.g572500.t1.2 or Cre13.g591400.t1.1.
- N-((R)-4-Phosphopantothenoyl)-L-cysteine + H+ → CO2 + Pantetheine 4'-phosphate in the cytosol. L-cysteine carboxy-lyase, encoded by Cre10.g423450.t1.2.
- ATP + 2 H+ + Pantetheine 4'-phosphate ⇌ Dephospho-CoA + Diphosphate in the cytosol. ATP:pantetheine-4'-phosphate adenylyltransferase (EC 2.7.7.3), encoded by Cre13.g590550.t1.1.
- ATP + Dephospho-CoA → ADP + Coenzyme A + H+ in the cytosol. ATP:dephospho-CoA 3'-phosphotransferase, encoded by Cre10.g436150.t1.1 or Cre13.g586250.t1.2.
- ATP + Pantetheine → ADP + H+ + Pantetheine 4'-phosphate in the cytosol. ATP:pantetheine 4'-phosphotransferase (EC 2.7.1.33, 2.7.1.34), encoded by Cre13.g572500.t1.2 or Cre13.g591400.t1.1.
- ATP + (R)-Pantothenate → D-4'-Phosphopantothenate + ADP + H+ in the cytosol. ATP:pantothenate 4'-phosphotransferase, encoded by Cre13.g572500.t1.2 or Cre13.g591400.t1.1.
- D-4'-Phosphopantothenate + ATP + L-Cysteine → N-((R)-4-Phosphopantothenoyl)-L-cysteine + AMP + H+ + Diphosphate in the cytosol. 4'-Phosphopantothenate:L-cysteine ligase, encoded by Cre01.g048050.t1.2.
- D-4'-Phosphopantothenate + CTP + L-Cysteine → N-((R)-4-Phosphopantothenoyl)-L-cysteine + CMP + H+ + Diphosphate in the cytosol. 4'-Phosphopantothenate:L-cysteine ligase (CTP), encoded by Cre01.g048050.t1.2.
- beta-Alanine + ATP + (R)-Pantoate → AMP + 3 H+ + (R)-Pantothenate + Diphosphate in the mitochondria. Pantoate:beta-alanine ligase (AMP-forming) (EC 6.3.2.1), encoded by Cre02.g090150.t1.2.
- H+ + 2 Pyruvate → (S)-2-Acetolactate + CO2 in the chloroplast. pyruvate:pyruvate acetaldehydetransferase (decarboxylating), chloroplast (EC 2.2.1.6), encoded by Cre01.g055453.t1.1 and Cre09.g386758.t1.1.
- (S)-2-Acetolactate + H+ + Nicotinamide adenine dinucleotide phosphate - reduced → (R)-2,3-Dihydroxy-3-methylbutanoate + Nicotinamide adenine dinucleotide phosphate in the chloroplast. 2,3-Dihydroxy-3-methylbutanoate:NADP+ oxidoreductase (isomerizing), chloroplast (EC 1.1.1.383, 1.1.1.86), encoded by Cre10.g434750.t1.2.
- H+ + 2 Pyruvate → (S)-2-Acetolactate + CO2 in the mitochondria. pyruvate:pyruvate acetaldehydetransferase (decarboxylating), mitochondria, encoded by Cre01.g055453.t1.1 and Cre09.g386758.t1.1.
- (S)-2-Acetolactate + H+ + Nicotinamide adenine dinucleotide phosphate - reduced → (R)-2,3-Dihydroxy-3-methylbutanoate + Nicotinamide adenine dinucleotide phosphate in the mitochondria. 2,3-Dihydroxy-3-methylbutanoate:NADP+ oxidoreductase (isomerizing), mitochondria, encoded by Cre10.g434750.t1.2.
- (R)-2,3-Dihydroxy-3-methylbutanoate → 3-Methyl-2-oxobutanoate + H2O in the mitochondria. 2,3-Dihydroxy-3-methylbutanoate hydro-lyase, encoded by Cre03.g206600.t1.2.
- 3-Methyl-2-oxobutanoate + L-Glutamate ⇌ 2-Oxoglutarate + L-Valine in the mitochondria. branched-chain-amino-acid transaminase, valine forming, mitochondria, encoded by Cre10.g458050.t1.2 or Cre05.g245900.t1.2.
- 3-Methyl-2-oxobutanoate + H2O + 5,10-Methylenetetrahydrofolate → 2-Dehydropantoate + 5,6,7,8-Tetrahydrofolate in the mitochondria. 5,10-Methylenetetrahydrofolate:3-methyl-2-oxobutanoate hydroxymethyltransferase (EC 2.1.2.11), encoded by Cre12.g508550.t1.1.

Genes: Cre12.g508550.t1.1, Cre01.g018500.t1.1, Cre07.g323750.t1.1, Cre13.g577100.t1.2, Cre13.g590550.t1.1, Cre10.g458050.t1.2, Cre05.g245900.t1.2, Cre03.g163350.t1.2, Cre10.g436150.t1.1, Cre13.g586250.t1.2, Cre13.g572500.t1.2, Cre13.g591400.t1.1, Cre10.g423450.t1.2, Cre03.g206600.t1.2, Cre10.g434750.t1.2, Cre02.g090150.t1.2, Cre01.g055453.t1.1, Cre09.g386758.t1.1, Cre01.g048050.t1.2

Subsystem: Pantothenate and CoA biosynthesis